Organism: Mus musculus
Category: Metabolite Pathway / Metabolic

Summary:
A triglyceride (TG, triacylglycerol, TAG, or triacylglyceride) is an ester derived from glycerol and three fatty acids. Triglycerides are the main constituents of body fat in humans and other animals, as well as vegetable fat. They are also present in the blood to enable the bidirectional transference of adipose fat and blood glucose from the liver, and are a major component of human skin oils. (Wikipedia) De novo biosynthesis of triglycerides is also known as the phosphatidic acid pathway, and it is mainly associated with the liver and adipose tissue. All membrane-localized enzymes are coloured dark green in the image. First, dihydroxyacetone phosphate (or glycerone phosphate) from glycolysis is used by the cytosolic enzyme glycerol-3-phosphate dehydrogenase [NAD(+)] to synthesize sn-glycerol 3-phosphate. Second, the mitochondrial outer membrane enzyme glycerol-3-phosphate acyltransferase esterifies an acyl-group to the sn-1 position of sn-glycerol 3-phosphate to form 1-acyl-sn-glycerol 3-phosphate (lysophosphatidic acid or LPA). The next three steps are localized to the endoplasmic reticulum membrane. The enzyme 1-acyl-sn-glycerol-3-phosphate acyltransferase converts LPA into phosphatidic acid (1,2-diacyl-sn-glycerol 3-phosphate) by esterifying an acyl-group to the sn-2 position of the glycerol backbone. Next, magnesium-dependent phosphatidate phosphatase catalyzes the conversion of phosphatidic acid into diacylglycerol. Last, the enzyme diacylglycerol O-acyltransferase synthesizes triacylglycerol from diacylglycerol and a fatty acyl-CoA.

Proteins:
Glycerol-3-phosphate dehydrogenase [NAD(+)], cytoplasmic (Gpd1, P13707)

Metabolites:
Coenzyme A; DG(24:1(15Z)/16:1(9Z)/0:0); Dihomo-γ-Linolenoyl-CoA; Dihydroxyacetone phosphate; Glycerol 3-phosphate; Hydrogen Ion; LysoPA(24:1(15Z)/0:0); NAD; NADH; Nervonoyl-CoA; PA(24:1(15Z)/16:1(9Z)); Palmitoleyl-CoA; Phosphate; TG(24:1(15Z)/16:1(9Z)/20:3(8Z,11Z,14Z)); Water

Reactions among these elements:
1. Dihydroxyacetone phosphate + NADH => Glycerol 3-phosphate + NAD; catalysed by Glycerol-3-phosphate dehydrogenase [NAD(+)], cytoplasmic (Gpd1)
2. Nervonoyl-CoA + Glycerol 3-phosphate => Coenzyme A + LysoPA(24:1(15Z)/0:0); catalysed by Glycerol-3-phosphate acyltransferase (Gpam)
3. LysoPA(24:1(15Z)/0:0) + Palmitoleyl-CoA => Coenzyme A + PA(24:1(15Z)/16:1(9Z)); catalysed by 1-Acyl-sn-glycerol-3-phosphate acyltransferase
4. PA(24:1(15Z)/16:1(9Z)) + Water => DG(24:1(15Z)/16:1(9Z)/0:0) + Phosphate; catalysed by Phosphatidate phosphatase
5. DG(24:1(15Z)/16:1(9Z)/0:0) + Dihomo-γ-Linolenoyl-CoA => TG(24:1(15Z)/16:1(9Z)/20:3(8Z,11Z,14Z)) + Coenzyme A; catalysed by Diacylglycerol O-acyltransferase

References:
PMID 3027100, PMID 3755721, PMID 3015943, PMID 1721057, PMID 16682971, PMID 16141072, PMID 9299423, PMID 14656967, PMID 15367102, PMID 11792863, PMID 11138012, PMID 9789033

Pathway: De Novo Triacylglycerol Biosynthesis TG(24:1(15Z)/16:1(9Z)/20:3(8Z,11Z,14Z)) (SMP0145666)